Pathway: Amino sugar and nucleotide sugar metabolism - Clostridium sp. SY8519
KEGG pathway cls00520
Organism: Clostridium sp. SY8519 (Prokaryotes > Bacteria > Clostridia > Clostridium)
Genes are placed on KEGG's reference pathway by orthology. The organism may not use every step.
Class: Metabolism > Carbohydrate metabolism

UDP-MurNAc biosynthesis, Fru-6P => UDP-MurNAc (module M00995, complete in this genome)
1) D-Fructose 6-phosphate => D-Glucosamine 6-phosphate. L-Glutamine + D-Fructose 6-phosphate <=> L-Glutamate + D-Glucosamine 6-phosphate (R00768, EC 2.6.1.16). Catalysed by glutamine---fructose-6-phosphate transaminase (isomerizing): CXIVA_08830.
2) D-Glucosamine 6-phosphate <=> alpha-D-Glucosamine 1-phosphate. alpha-D-Glucosamine 1-phosphate <=> D-Glucosamine 6-phosphate (R02060, EC 5.4.2.10). Catalysed by phosphoglucosamine mutase: CpsG (CXIVA_02100).
3) alpha-D-Glucosamine 1-phosphate => N-Acetyl-alpha-D-glucosamine 1-phosphate. Acetyl-CoA + alpha-D-Glucosamine 1-phosphate <=> CoA + N-Acetyl-alpha-D-glucosamine 1-phosphate (R05332, EC 2.3.1.157). Catalysed by bifunctional UDP-N-acetylglucosamine pyrophosphorylase / glucosamine-1-phosphate N-acetyltransferase: WbbJ (CXIVA_24110).
4) N-Acetyl-alpha-D-glucosamine 1-phosphate => UDP-N-acetyl-alpha-D-glucosamine. UTP + N-Acetyl-alpha-D-glucosamine 1-phosphate <=> Diphosphate + UDP-N-acetyl-alpha-D-glucosamine (R00416, EC 2.7.7.23). Catalysed by bifunctional UDP-N-acetylglucosamine pyrophosphorylase / glucosamine-1-phosphate N-acetyltransferase: WbbJ.
5) UDP-N-acetyl-alpha-D-glucosamine => UDP-N-acetyl-3-(1-carboxyvinyl)-D-glucosamine. Phosphoenolpyruvate + UDP-N-acetyl-alpha-D-glucosamine <=> UDP-N-acetyl-3-(1-carboxyvinyl)-D-glucosamine + Orthophosphate (R00660, EC 2.5.1.7). Catalysed by UDP-N-acetylglucosamine 1-carboxyvinyltransferase: CXIVA_11720.
6) UDP-N-acetyl-3-(1-carboxyvinyl)-D-glucosamine => UDP-N-acetylmuramate. UDP-N-acetylmuramate + NAD+ <=> UDP-N-acetyl-3-(1-carboxyvinyl)-D-glucosamine + NADH + H+ (R03191, EC 1.3.1.98). Catalysed by UDP-N-acetylmuramate dehydrogenase: CXIVA_13200. Alternatively: UDP-N-acetylmuramate + NADP+ <=> UDP-N-acetyl-3-(1-carboxyvinyl)-D-glucosamine + NADPH + H+ (R03192, EC 1.3.1.98). Catalysed by UDP-N-acetylmuramate dehydrogenase: CXIVA_13200.

UDP-Galf biosynthesis, UDP-Glc => UDP-Galf (module M01004, complete in this genome)
1) UDP-glucose <=> UDP-alpha-D-galactose (R00291, EC 5.1.3.2). Catalysed by UDP-glucose 4-epimerase: CXIVA_01080.
2) UDP-alpha-D-galactose <=> UDP-alpha-D-galactofuranose (R00505, EC 5.4.99.9). Catalysed by UDP-galactopyranose mutase: Glf (CXIVA_01100).

UDP-Glc biosynthesis, Glc => UDP-Glc (module M00549, partly present)
1) alpha-D-Glucose => alpha-D-Glucose 6-phosphate. ATP + alpha-D-Glucose <=> ADP + alpha-D-Glucose 6-phosphate (R01786, EC 2.7.1.2). Catalysed by glucokinase: CXIVA_04160.
2) alpha-D-Glucose 6-phosphate <=> D-Glucose 1-phosphate. D-Glucose 1-phosphate <=> alpha-D-Glucose 6-phosphate (R00959, EC 5.4.2.2). Catalysed by phosphoglucomutase: CXIVA_11800.
3) D-Glucose 1-phosphate <=> UDP-glucose. Reaction R00289. No gene is listed for this step.

UDP-Xyl/L-Ara biosynthesis, UDP-Glc => UDP-Xyl => UDP-L-Ala (module M00997, partly present)
1) UDP-glucose => UDP-glucuronate. UDP-glucose + H2O + 2 NAD+ <=> UDP-glucuronate + 2 NADH + 2 H+ (R00286, EC 1.1.1.22). Catalysed by UDPglucose 6-dehydrogenase: CXIVA_25190.
2) UDP-glucuronate => UDP-D-xylose. UDP-glucuronate <=> UDP-D-xylose + CO2 (R01384, EC 4.1.1.35). Catalysed by UDP-glucuronate decarboxylase: CXIVA_01240.
3) UDP-D-xylose <=> UDP-L-arabinose. Reaction R01473. No gene is listed for this step.

Further reactions
- alpha-D-Glucose 6-phosphate <=> beta-D-Fructose 6-phosphate (R02740, EC 5.3.1.9). Catalysed by glucose-6-phosphate isomerase: CXIVA_07590.
- alpha-D-Glucose 6-phosphate <=> D-Fructose 6-phosphate (R13199, EC 5.3.1.9). Catalysed by glucose-6-phosphate isomerase: CXIVA_07590.
- D-Glucose 1-phosphate <=> ADP-glucose. ATP + D-Glucose 1-phosphate <=> Diphosphate + ADP-glucose (R00948, EC 2.7.7.27). Catalysed by glucose-1-phosphate adenylyltransferase: CXIVA_11660, GlgC (CXIVA_11670).
- 1,4-beta-D-Xylan => D-Xylose. D-Xylose + 1,4-beta-D-Xylan <=> 1,4-beta-D-Xylan + H2O (R01433, EC 3.2.1.37). Catalysed by xylan 1,4-beta-xylosidase: XynB (CXIVA_04240).
- UDP-L-arabinose <=> UDP-L-arabinofuranose (R09009, EC 5.4.99.9). Catalysed by UDP-galactopyranose mutase: Glf.
- D-Fructose => D-Fructose 6-phosphate. ATP + D-Fructose <=> ADP + D-Fructose 6-phosphate (R00760, EC 2.7.1.4). Catalysed by fructokinase: CXIVA_13610.

Compounds on the reference map, across all species
UDP-glucose; D-Glucose; UDP-N-acetyl-alpha-D-glucosamine; UDP-alpha-D-galactose; D-Fructose 6-phosphate; D-Fructose; GDP-mannose; D-Glucose 1-phosphate; CMP-N-acetylneuraminate; N-Acetyl-D-glucosamine; D-Mannose; UDP-glucuronate; D-Xylose; UDP-D-xylose; D-Glucuronate; UDP-N-acetyl-D-galactosamine; D-Arabinose; L-Arabinose; alpha-D-Glucose; N-Acetylneuraminate; D-Mannose 6-phosphate; GDP-L-fucose; D-Glucosamine; D-Galacturonate; D-Glucosamine 6-phosphate; N-Acetyl-D-glucosamine 6-phosphate; GDP-glucose; alpha-D-Galactose 1-phosphate; Chitin; ADP-glucose; CDP-glucose; UDP-D-galacturonate; D-Mannose 1-phosphate; N-Acetyl-D-mannosamine; alpha-D-Glucose 6-phosphate; Pectin; Chitosan; UDP-L-arabinose; GDP-D-mannuronate; alpha-D-Galactose; Ferricytochrome b5; Ferrocytochrome b5; L-Fucose; UDP-N-acetylmuramate; N-Acetyl-D-galactosamine; UDP-N-acetyl-D-mannosamine; CDP-4-dehydro-6-deoxy-D-glucose; GDP-4-dehydro-6-deoxy-D-mannose; UDP-apiose; Chitobiose; CDP-abequose; UDP-L-rhamnose; GDP-L-galactose; 1,4-beta-D-Xylan; Arabinan; N-Acetylmuramate; GDP-6-deoxy-D-talose; L-Fucose 1-phosphate; GDP-6-deoxy-D-mannose; N-Glycoloyl-neuraminate; CDP-3,6-dideoxy-D-glucose; CDP-3,6-dideoxy-D-mannose; CMP-N-glycoloylneuraminate; UDP-alpha-D-galactofuranose; beta-L-Arabinose 1-phosphate; 1-Phospho-alpha-D-galacturonate; UDP-4-dehydro-6-deoxy-D-glucose; N-Acetyl-D-mannosamine 6-phosphate; CDP-4-dehydro-3,6-dideoxy-D-glucose; N-Acetyl-alpha-D-glucosamine 1-phosphate; UDP-N-acetyl-2-amino-2-deoxy-D-glucuronate; UDP-2-acetamido-4-dehydro-2,6-dideoxyglucose; UDP-2-acetamido-4-amino-2,4,6-trideoxy-alpha-D-glucose; UDP-N-acetyl-3-(1-carboxyvinyl)-D-glucosamine; D-Glucuronate 1-phosphate; D-Glucosaminide; alpha-D-Glucosamine 1-phosphate; UDP-N-acetyl-D-mannosaminouronate; N-Acetylneuraminate 9-phosphate; D-Galactosamine 6-phosphate; UDP-6-sulfoquinovose; UDP-N-acetyl-D-galactosaminuronic acid; GDP-L-gulose; UDP-L-Ara4N; UDP-L-Ara4FN; UDP-L-Ara4O; Undecaprenyl phosphate alpha-L-Ara4FN; Undecaprenyl phosphate alpha-L-Ara4N; alpha-D-Arabinopyranose 1-phosphate; N-Acetylmuramic acid 6-phosphate; GDP-D-arabinopyranose; CDP-4-dehydro-3,6-dideoxy-D-glucose epimer; CDP-ascarylose; UDP-4-keto-rhamnose; N-Acetyl-alpha-D-galactosamine 1-phosphate; UDP-L-arabinofuranose; UDP-2,3-diacetamido-2,3-dideoxy-alpha-D-glucuronate; UDP-2,3-diacetamido-2,3-dideoxy-alpha-D-mannuronate; 1,6-Anhydro-N-acetyl-beta-muramate; UDP-2-acetamido-2,6-dideoxy-beta-L-arabino-hexos-4-ulose; UDP-4-amino-4,6-dideoxy-N-acetyl-beta-L-altrosamine; UDP-2,4-bis(acetamido)-2,4,6-trideoxy-beta-L-altropyranose; 2,4-Bis(acetamido)-2,4,6-trideoxy-beta-L-altropyranose; Pseudaminic acid; CMP-pseudaminic acid; UDP-N,N'-diacetylbacillosamine; UDP-2-acetamido-3-amino-2,3-dideoxy-alpha-D-glucuronate; UDP-2-acetamido-2-deoxy-alpha-D-ribo-hex-3-uluronate; N,N'-Diacetyllegionaminate; CMP-N,N'-diacetyllegionaminate; 2,4-Diacetamido-2,4,6-trideoxy-D-mannopyranose; GDP-4-amino-4,6-dideoxy-alpha-D-mannose; GDP-4-acetamido-4,6-dideoxy-alpha-D-mannose; 3-Deoxy-D-glycero-D-galacto-non-2-ulopyranosonate; N-Acetylmuramic acid alpha-1-phosphate; 3-Deoxy-D-glycero-D-galacto-non-2-ulopyranosonate 9-phosphate; CMP-3-deoxy-D-glycero-D-galacto-non-2-ulopyranosonate; alpha-D-Galactosamine 1-phosphate; UDP-N-acetyl-alpha-D-xylosamine

Modules complete in this genome
- UDP-GlcNAc biosynthesis, prokaryotes, Fru-6P => UDP-GlcNAc (M00909)
- UDP-MurNAc biosynthesis, Fru-6P => UDP-MurNAc (M00995)
- UDP-Galf biosynthesis, UDP-Glc => UDP-Galf (M01004)

Related pathways
- Glycolysis / Gluconeogenesis; Pentose and glucuronate interconversions; Fructose and mannose metabolism; Galactose metabolism; Ascorbate and aldarate metabolism; Starch and sucrose metabolism; Polyketide sugar unit biosynthesis; Acarbose and validamycin biosynthesis; Peptidoglycan biosynthesis
